Metabolic pathways - Paraburkholderia megapolitana (part 7 of 10)
KEGG pathway pmeg01100
Organism: Paraburkholderia megapolitana (Prokaryotes > Bacteria > Betaproteobacteria > Paraburkholderia)
Projected from a reference pathway through KEGG orthologs, so not all of it need apply to this organism.

Further reactions:
* Salicylate <=> 2,5-Dihydroxybenzoate. Salicylate + NADPH + Oxygen + H+ <=> 2,5-Dihydroxybenzoate + NADP+ + H2O (R07710, EC 1.14.13.172). Catalysed by naphthalene 1,2-dioxygenase ferredoxin component: FNZ07_23535, FNZ07_29065; salicylate 5-hydroxylase large subunit: FNZ07_23545, FNZ07_29075; salicylate 5-hydroxylase small subunit: FNZ07_23540, FNZ07_29070.
* 2-Oxoadipate <=> Glutaryl-CoA. 2-Oxoadipate + CoA + NAD+ <=> Glutaryl-CoA + CO2 + NADH + H+ (R01933, EC 1.2.1.-). Catalysed by dihydrolipoyl dehydrogenase: lpdA; 2-oxoglutarate dehydrogenase E2 component (dihydrolipoamide succinyltransferase): odhB.
* Malonyl-[acyl-carrier protein] + Hexadecanoyl-[acp] <=> 3-Oxostearoyl-[acp]. Hexadecanoyl-[acp] + Malonyl-[acyl-carrier protein] <=> 3-Oxostearoyl-[acp] + Acyl-carrier protein + CO2 (R07762, EC 2.3.1.179, 2.3.1.41). Catalysed by 3-oxoacyl-[acyl-carrier-protein] synthase I: FNZ07_28165, FNZ07_28185; 3-oxoacyl-[acyl-carrier-protein] synthase II: fabF, FNZ07_28170.
* 3-Oxostearoyl-[acp] <=> (3R)-3-Hydroxyoctadecanoyl-[acyl-carrier protein]. 3-Oxostearoyl-[acp] + NADPH + H+ <=> (3R)-3-Hydroxyoctadecanoyl-[acyl-carrier protein] + NADP+ (R07763, EC 1.1.1.100). Catalysed by 3-oxoacyl-[acyl-carrier protein] reductase: FNZ07_03820, FNZ07_12145, FNZ07_16855, FNZ07_18875, FNZ07_19470, FNZ07_21560, FNZ07_23590, fabG, FNZ07_28395, FNZ07_32435.
* (3R)-3-Hydroxyoctadecanoyl-[acyl-carrier protein] <=> (2E)-Octadecenoyl-[acp]. (3R)-3-Hydroxyoctadecanoyl-[acyl-carrier protein] <=> (2E)-Octadecenoyl-[acp] + H2O (R07764, EC 2.3.1.-, 4.2.1.-). Catalysed by 3-hydroxyacyl-[acyl-carrier-protein] dehydratase: fabZ.
* (2E)-Octadecenoyl-[acp] <=> Octadecanoyl-[acyl-carrier protein]. (2E)-Octadecenoyl-[acp] + NADH + H+ <=> Octadecanoyl-[acyl-carrier protein] + NAD+ (R07765, EC 1.3.1.9). Catalysed by enoyl-[acyl-carrier protein] reductase I: fabI.
* Retinol <=> Retinal. Retinol + NAD+ <=> Retinal + NADH + H+ (R02124, EC 1.1.1.1). Catalysed by alcohol dehydrogenase: FNZ07_08580; S-(hydroxymethyl)glutathione dehydrogenase / alcohol dehydrogenase: FNZ07_29865.
* CoA <=> Acyl-carrier protein. CoA + Apo-[acyl-carrier protein] <=> Adenosine 3',5'-bisphosphate + Acyl-carrier protein (R01625, EC 2.7.8.7, 2.7.8.-). Catalysed by holo-[acyl-carrier protein] synthase: FNZ07_27435; 4'-phosphopantetheinyl transferase: FNZ07_07415, FNZ07_23075.
* Acetoacetyl-CoA <=> Acetoacetate. Succinyl-CoA + Acetoacetate <=> Succinate + Acetoacetyl-CoA (R00410, EC 2.8.3.5). Catalysed by 3-oxoacid CoA-transferase subunit A: FNZ07_26815; 3-oxoacid CoA-transferase subunit B: FNZ07_26810.
* Acetoacetyl-CoA <=> (S)-3-Hydroxybutanoyl-CoA. (S)-3-Hydroxybutanoyl-CoA + NADP+ <=> Acetoacetyl-CoA + NADPH + H+ (R01976, EC 1.1.1.157). Catalysed by 3-hydroxybutyryl-CoA dehydrogenase: FNZ07_05895, FNZ07_19935.
* (R)-3-Hydroxybutanoyl-CoA <=> Poly-beta-hydroxybutyrate. n (R)-3-Hydroxybutanoyl-CoA <=> Poly-beta-hydroxybutyrate + n CoA (R04254, EC 2.3.1.304). Catalysed by poly[(R)-3-hydroxyalkanoate] polymerase subunit PhaC: FNZ07_03830, phaC (FNZ07_22325), FNZ07_24485.
* Poly-beta-hydroxybutyrate <=> (R)-3-((R)-3-Hydroxybutanoyloxy)butanoate. Poly-beta-hydroxybutyrate + H2O <=> Poly[(R)-3-hydroxybutanoate]x + (R)-3-((R)-3-Hydroxybutanoyloxy)butanoate (R05118, EC 3.1.1.75). Catalysed by poly(3-hydroxybutyrate) depolymerase: FNZ07_19290.
* Crotonoyl-CoA <=> Butanoyl-CoA. Butanoyl-CoA + NAD+ <=> Crotonoyl-CoA + NADH + H+ (R01171, EC 1.3.1.44). Catalysed by enoyl-[acyl-carrier protein] reductase / trans-2-enoyl-CoA reductase (NAD+): FNZ07_03875.
* 3-Oxopropanoate <=> beta-Alanine. L-Alanine + 3-Oxopropanoate <=> Pyruvate + beta-Alanine (R00907, EC 2.6.1.18). Catalysed by beta-alanine--pyruvate transaminase: FNZ07_07715, FNZ07_18495, FNZ07_19575.
* 3-Oxopropanoate <=> beta-Alanine. beta-Alanine + 2-Oxoglutarate <=> 3-Oxopropanoate + L-Glutamate (R00908, EC 2.6.1.19). Catalysed by 4-aminobutyrate aminotransferase: FNZ07_01850; 4-aminobutyrate aminotransferase / (S)-3-amino-2-methylpropionate transaminase / 5-aminovalerate transaminase: FNZ07_24535.
* Propanoyl-CoA <=> 2-Methylacetoacetyl-CoA. Propanoyl-CoA + Acetyl-CoA <=> CoA + 2-Methylacetoacetyl-CoA (R00927, EC 2.3.1.16). Catalysed by acetyl-CoA acyltransferase: FNZ07_22745, FNZ07_30515.
* 2-Chloro-3-oxoadipate <=> 2,5-Dichloro-4-oxohex-2-enedioate. 2,5-Dichloro-4-oxohex-2-enedioate + 2 NADH + 2 H+ <=> 2-Chloro-3-oxoadipate + Hydrochloric acid + 2 NAD+ (R06848, EC 1.3.1.32). Catalysed by maleylacetate reductase: FNZ07_23630.
* 2,5-Dichloro-4-oxohex-2-enedioate <=> 2,5-Dichloro-carboxymethylenebut-2-en-4-olide. 2,5-Dichloro-carboxymethylenebut-2-en-4-olide + H2O <=> 2,5-Dichloro-4-oxohex-2-enedioate (R06835, EC 3.1.1.45). Catalysed by carboxymethylenebutenolidase: FNZ07_06465, FNZ07_14255, FNZ07_28280.
* Fumarate <=> L-Aspartate. L-Aspartate <=> Fumarate + Ammonia (R00490, EC 4.3.1.1). Catalysed by aspartate ammonia-lyase: aspA (FNZ07_14480).
* L-Glutamate <=> L-Glutamine. L-Glutamine + H2O <=> L-Glutamate + Ammonia (R00256, EC 3.5.1.2, 6.3.5.5). Catalysed by glutaminase: FNZ07_00805; carbamoyl-phosphate synthase large subunit: carB; carbamoyl-phosphate synthase small subunit: carA.
* L-Glutamate <=> D-Glutamate (R00260, EC 5.1.1.3). Catalysed by glutamate racemase: FNZ07_20130.
* 2-Oxoglutarate <=> L-Glutamate. 2 L-Glutamate + NADP+ <=> L-Glutamine + 2-Oxoglutarate + NADPH + H+ (R00114, EC 1.4.1.13). Catalysed by glutamate synthase (NADPH) large chain: FNZ07_31555; glutamate synthase (NADPH) small chain: FNZ07_31550.
* L-Glutamate <=> (S)-1-Pyrroline-5-carboxylate. (S)-1-Pyrroline-5-carboxylate + NAD+ + 2 H2O <=> L-Glutamate + NADH + H+ (R00707, EC 1.2.1.88). Catalysed by RHH-type transcriptional regulator, proline utilization regulon repressor / proline dehydrogenase / delta 1-pyrroline-5-carboxylate dehydrogenase: putA.
* 2-Oxoglutarate <=> L-Glutamate. L-Glutamate + NAD+ + H2O <=> 2-Oxoglutarate + Ammonia + NADH + H+ (R00243, EC 1.4.1.2, 1.4.1.3). Catalysed by glutamate dehydrogenase (NAD(P)+): FNZ07_16000; glutamate dehydrogenase: FNZ07_01805.
* Glyoxylate <=> 2-Hydroxy-3-oxopropanoate. 2 Glyoxylate <=> 2-Hydroxy-3-oxopropanoate + CO2 (R00013, EC 4.1.1.47). Catalysed by tartronate-semialdehyde synthase: gcl (FNZ07_22045).
* 2-Hydroxy-3-oxopropanoate <=> 2-Dehydro-3-deoxy-D-glucarate. 2-Hydroxy-3-oxopropanoate + Pyruvate <=> 2-Dehydro-3-deoxy-D-glucarate (R03277, EC 4.1.2.20). Catalysed by 2-dehydro-3-deoxyglucarate aldolase: FNZ07_13915.
* Glyoxylate <=> Glycolate. Glycolate + NADP+ <=> Glyoxylate + NADPH + H+ (R00465, EC 1.1.1.79). Catalysed by glyoxylate/hydroxypyruvate/2-ketogluconate reductase: FNZ07_24080, FNZ07_27610; glyoxylate/hydroxypyruvate reductase: FNZ07_02770, FNZ07_14865.
* (4R)-4-Hydroxy-2-oxoglutarate <=> L-erythro-4-Hydroxyglutamate. L-erythro-4-Hydroxyglutamate + 2-Oxoglutarate <=> (4R)-4-Hydroxy-2-oxoglutarate + L-Glutamate (R05052, EC 2.6.1.1). Catalysed by aspartate aminotransferase: FNZ07_05575.
* L-erythro-4-Hydroxyglutamate <=> L-1-Pyrroline-3-hydroxy-5-carboxylate. L-1-Pyrroline-3-hydroxy-5-carboxylate + NAD+ + 2 H2O <=> L-erythro-4-Hydroxyglutamate + NADH + H+ (R04444, EC 1.2.1.88). Catalysed by RHH-type transcriptional regulator, proline utilization regulon repressor / proline dehydrogenase / delta 1-pyrroline-5-carboxylate dehydrogenase: putA.
* L-erythro-4-Hydroxyglutamate <=> L-1-Pyrroline-3-hydroxy-5-carboxylate. L-1-Pyrroline-3-hydroxy-5-carboxylate + NADP+ + 2 H2O <=> L-erythro-4-Hydroxyglutamate + NADPH + H+ (R04445, EC 1.2.1.88). Catalysed by RHH-type transcriptional regulator, proline utilization regulon repressor / proline dehydrogenase / delta 1-pyrroline-5-carboxylate dehydrogenase: putA.
* L-erythro-4-Hydroxyglutamate <=> L-4-Hydroxyglutamate semialdehyde. L-erythro-4-Hydroxyglutamate + NADH + H+ <=> L-4-Hydroxyglutamate semialdehyde + NAD+ + H2O (R05051, EC 1.2.1.88). Catalysed by RHH-type transcriptional regulator, proline utilization regulon repressor / proline dehydrogenase / delta 1-pyrroline-5-carboxylate dehydrogenase: putA.
* Glyoxylate <=> Glycolate. Glycolate + Acceptor <=> Glyoxylate + Reduced acceptor (R00476, EC 1.1.99.14). Catalysed by glycolate dehydrogenase FAD-linked subunit: FNZ07_16295; glycolate dehydrogenase FAD-binding subunit: glcE; glycolate dehydrogenase iron-sulfur subunit: glcF.
* L-Serine + Glyoxylate <=> Glycine + Hydroxypyruvate. L-Serine + Pyruvate <=> Hydroxypyruvate + L-Alanine (R00585, EC 2.6.1.51). Catalysed by alanine-glyoxylate transaminase / serine-glyoxylate transaminase / serine-pyruvate transaminase: FNZ07_05475, FNZ07_09045, FNZ07_16715.
* Glycolaldehyde <=> Glycolate. Glycolaldehyde + NAD+ + H2O <=> Glycolate + NADH + H+ (R01333, EC 1.2.1.21). Catalysed by lactaldehyde dehydrogenase / glycolaldehyde dehydrogenase: aldA (FNZ07_08455).
* Pyridoxine <=> Pyridoxine phosphate. ATP + Pyridoxine <=> ADP + Pyridoxine phosphate (R01909, EC 2.7.1.35). Catalysed by pyridoxine kinase: pdxY (FNZ07_20500).
* Pyridoxine <=> Pyridoxine phosphate. Pyridoxine + Orthophosphate <=> Pyridoxine phosphate + H2O (R01911, EC 3.1.3.74). Catalysed by sugar-phosphatase / pyridoxal phosphatase: FNZ07_32780.
* Hydroxypyruvate <=> 2-Hydroxy-3-oxopropanoate (R01394, EC 5.3.1.22). Catalysed by hydroxypyruvate isomerase: hyi (FNZ07_22040).
* Glycine <=> L-2-Amino-3-oxobutanoic acid. Acetyl-CoA + Glycine <=> CoA + L-2-Amino-3-oxobutanoic acid (R00371, EC 2.3.1.29). Catalysed by glycine C-acetyltransferase: FNZ07_04955.
* Glycine <=> L-Threonine. L-Threonine <=> Glycine + Acetaldehyde (R00751, EC 4.1.2.48). Catalysed by threonine aldolase: ltaE (FNZ07_02245).
* L-Threonine <=> L-2-Amino-3-oxobutanoic acid. L-Threonine + NAD+ <=> L-2-Amino-3-oxobutanoic acid + NADH + H+ (R01465, EC 1.1.1.103). Catalysed by threonine 3-dehydrogenase: FNZ07_04960.
* alpha-Aminopropiononitrile <=> Alanine. alpha-Aminopropiononitrile + 2 H2O <=> Alanine + Ammonia (R03542, EC 3.5.5.1). Catalysed by nitrilase: FNZ07_31950.
* gamma-Amino-gamma-cyanobutanoate <=> Glutamate. gamma-Amino-gamma-cyanobutanoate + 2 H2O <=> Glutamate + Ammonia (R01887, EC 3.5.5.1). Catalysed by nitrilase: FNZ07_31950.
* Acetate <=> Acetyl adenylate. ATP + Acetate <=> Diphosphate + Acetyl adenylate (R00316, EC 6.2.1.1). Catalysed by acetyl-CoA synthetase: FNZ07_00830, acs.
* Acetyl adenylate <=> Acetyl-CoA. Acetyl adenylate + CoA <=> AMP + Acetyl-CoA (R00236, EC 6.2.1.1). Catalysed by acetyl-CoA synthetase: FNZ07_00830, acs.
* Acetaldehyde <=> Acetate. Acetaldehyde + NAD+ + H2O <=> Acetate + NADH + H+ (R00710, EC 1.2.1.3). Catalysed by aldehyde dehydrogenase (NAD+): FNZ07_02345, FNZ07_13335, FNZ07_16440, FNZ07_18880.
* Acetaldehyde <=> Acetate. Acetaldehyde + NADP+ + H2O <=> Acetate + NADPH + H+ (R00711, EC 1.2.1.-). Catalysed by aldehyde dehydrogenase: FNZ07_13740.
* Phosphonoacetaldehyde <=> Phosphonoacetate. Phosphonoacetaldehyde + NAD+ + H2O <=> Phosphonoacetate + NADH + H+ (R04251, EC 1.2.1.-). Catalysed by phosphonoacetaldehyde dehydrogenase: phnY (FNZ07_09310).
* Phosphonoacetate <=> Acetate. Phosphonoacetate + H2O <=> Acetate + Orthophosphate (R00318, EC 3.11.1.2). Catalysed by phosphonoacetate hydrolase: phnA (FNZ07_09305).
* Methylphosphonate <=> alpha-D-Ribose 1-methylphosphonate 5-triphosphate. ATP + Methylphosphonate <=> alpha-D-Ribose 1-methylphosphonate 5-triphosphate + Adenine (R10185, EC 2.7.8.37). Catalysed by alpha-D-ribose 1-methylphosphonate 5-triphosphate synthase subunit PhnL: phnL (FNZ07_02190); alpha-D-ribose 1-methylphosphonate 5-triphosphate synthase subunit PhnI: FNZ07_02175; alpha-D-ribose 1-methylphosphonate 5-triphosphate synthase subunit PhnH: phnH (FNZ07_02170); alpha-D-ribose 1-methylphosphonate 5-triphosphate synthase subunit PhnG: phnG (FNZ07_02165).
* alpha-D-Ribose 1-methylphosphonate 5-triphosphate <=> alpha-D-Ribose 1-methylphosphonate 5-phosphate. alpha-D-Ribose 1-methylphosphonate 5-triphosphate + H2O <=> alpha-D-Ribose 1-methylphosphonate 5-phosphate + Diphosphate (R10186, EC 3.6.1.63). Catalysed by alpha-D-ribose 1-methylphosphonate 5-triphosphate diphosphatase: FNZ07_02195.
* alpha-D-Ribose 1-methylphosphonate 5-phosphate <=> alpha-D-Ribose 1,2-cyclic phosphate 5-phosphate. alpha-D-Ribose 1-methylphosphonate 5-phosphate + S-Adenosyl-L-methionine + Reduced acceptor <=> alpha-D-Ribose 1,2-cyclic phosphate 5-phosphate + Methane + L-Methionine + 5'-Deoxyadenosine + Acceptor (R10204, EC 4.7.1.1). Catalysed by alpha-D-ribose 1-methylphosphonate 5-phosphate C-P lyase: FNZ07_02180.
* D-Ribose 1,5-bisphosphate <=> 5-Phospho-alpha-D-ribose 1-diphosphate. D-Ribose 1,5-bisphosphate + ATP <=> 5-Phospho-alpha-D-ribose 1-diphosphate + ADP (R06836, EC 2.7.4.23). Catalysed by ribose 1,5-bisphosphokinase: phnN (FNZ07_02150).
* Methylglyoxal <=> Pyruvate. Methylglyoxal + NAD+ + H2O <=> Pyruvate + NADH + H+ (R00203, EC 1.2.1.22). Catalysed by lactaldehyde dehydrogenase / glycolaldehyde dehydrogenase: aldA.
* Pyruvate <=> (R)-Lactate. (R)-Lactate + 2 Ferricytochrome c <=> Pyruvate + 2 Ferrocytochrome c + 2 H+ (R00197, EC 1.1.2.4). Catalysed by D-lactate dehydrogenase (cytochrome): FNZ07_16300.
* Acetyl phosphate <=> Acetate. Acetyl phosphate + H2O <=> Acetate + Orthophosphate (R00317, EC 3.6.1.7). Catalysed by acylphosphatase: FNZ07_04795.
* Pyruvate <=> Acetyl-CoA. Pyruvate + CoA + NAD+ <=> Acetyl-CoA + CO2 + NADH + H+ (R00209, EC 1.2.1.104). Catalysed by pyruvate dehydrogenase E1 component: mdeB (FNZ07_17350), aceE (FNZ07_25430); dihydrolipoyl dehydrogenase: lpdA; pyruvate dehydrogenase E2 component (dihydrolipoyllysine-residue acetyltransferase): aceF (FNZ07_25425).
* Pyruvate <=> L-Cysteine. L-Cysteine + H2O <=> Hydrogen sulfide + Pyruvate + Ammonia (R00782, EC 4.4.1.13). Catalysed by cysteine-S-conjugate beta-lyase: metC, FNZ07_22370; cysteine-S-conjugate beta-lyase: FNZ07_03455.
* L-Cystine <=> Thiocysteine. L-Cystine + H2O <=> Pyruvate + Ammonia + Thiocysteine (R02408, EC 4.4.1.13). Catalysed by cysteine-S-conjugate beta-lyase: metC, FNZ07_22370; cysteine-S-conjugate beta-lyase: FNZ07_03455.
* L-Cysteate <=> 3-Sulfopyruvate. L-Cysteate + 2-Oxoglutarate <=> 3-Sulfopyruvate + L-Glutamate (R02433, EC 2.6.1.1). Catalysed by aspartate aminotransferase: FNZ07_05575.
* L-Cysteate <=> Pyruvate. L-Cysteate + H2O <=> Pyruvate + HSO3- + Ammonia (R07634, EC 4.4.1.25). Catalysed by L-cysteate sulfo-lyase: FNZ07_07325.
* D-Alanine <=> D-Alanyl-D-alanine. ATP + 2 D-Alanine <=> ADP + Orthophosphate + D-Alanyl-D-alanine (R01150, EC 6.3.2.4). Catalysed by D-alanine-D-alanine ligase: FNZ07_17165, FNZ07_30870.
* Pyruvate <=> Mercaptopyruvate. Mercaptopyruvate + Thioredoxin <=> Hydrogen sulfide + Pyruvate + Thioredoxin disulfide (R03105, EC 2.8.1.2). Catalysed by thiosulfate/3-mercaptopyruvate sulfurtransferase: FNZ07_06470.
* L-Cysteine <=> D-Cysteine (R00903, EC 5.1.1.10). Catalysed by amino-acid racemase: FNZ07_25535.
* Pyruvate <=> Acetate. Pyruvate + Ubiquinone + H2O <=> Acetate + Ubiquinol + CO2 (R03145, EC 1.2.5.1). Catalysed by pyruvate dehydrogenase (quinone): poxB (FNZ07_01170), poxB (FNZ07_29210).
* 3-Sulfinylpyruvate <=> 3-Sulfino-L-alanine. 3-Sulfino-L-alanine + 2-Oxoglutarate <=> 3-Sulfinylpyruvate + L-Glutamate (R02619, EC 2.6.1.1). Catalysed by aspartate aminotransferase: FNZ07_05575.
* L-Cysteine + [Enzyme]-cysteine <=> [Enzyme]-S-sulfanylcysteine. [Enzyme]-cysteine + L-Cysteine <=> [Enzyme]-S-sulfanylcysteine + L-Alanine (R07460, EC 2.8.1.7). Catalysed by cysteine desulfurase: FNZ07_08345, FNZ07_25370.
* 3-Sulfino-L-alanine <=> Hypotaurine. 3-Sulfino-L-alanine <=> Hypotaurine + CO2 (R02466, EC 4.1.1.15). Catalysed by glutamate decarboxylase: FNZ07_07810.
* Taurine <=> L-Cysteate. L-Cysteate <=> Taurine + CO2 (R01682, EC 4.1.1.15). Catalysed by glutamate decarboxylase: FNZ07_07810.
* Mercaptopyruvate <=> L-Cysteine. L-Cysteine + 2-Oxoglutarate <=> Mercaptopyruvate + Glutamate (R00896, EC 2.6.1.1). Catalysed by aspartate aminotransferase: FNZ07_05575.
* Phosphoenolpyruvate <=> Pyruvate. Nucleoside triphosphate + Pyruvate <=> NDP + Phosphoenolpyruvate (R02320, EC 2.7.1.40). Catalysed by pyruvate kinase: pyk.
* Oxaloacetate <=> L-Aspartate. L-Aspartate + H2O + Oxygen <=> Oxaloacetate + Ammonia + Hydrogen peroxide (R00357, EC 1.4.3.16). Catalysed by L-aspartate oxidase: nadB.
* 2-Oxoglutarate <=> Succinyl-CoA. 2-Oxoglutarate + CoA + NAD+ <=> Succinyl-CoA + CO2 + NADH + H+ (R08549, EC 1.2.1.105). Catalysed by 2-oxoglutarate dehydrogenase E1 component: FNZ07_21375; dihydrolipoyl dehydrogenase: lpdA; 2-oxoglutarate dehydrogenase E2 component (dihydrolipoamide succinyltransferase): odhB.
* D-Glutamate <=> D-Glutamine. D-Glutamine + H2O <=> D-Glutamate + Ammonia (R01579, EC 3.5.1.2). Catalysed by glutaminase: FNZ07_00805.
* L-Glutamine <=> D-Glutamine (R00579, EC 5.1.1.10). Catalysed by amino-acid racemase: FNZ07_25535.
* (3S)-Citramalyl-CoA <=> (S)-2-Methylmalate. Succinyl-CoA + (S)-2-Methylmalate <=> Succinate + (3S)-Citramalyl-CoA (R03154, EC 2.8.3.22). Catalysed by itaconate CoA-transferase: FNZ07_05315.
* trans,trans-Farnesyl diphosphate <=> Squalene. 2 trans,trans-Farnesyl diphosphate + NADPH + H+ <=> Squalene + 2 Diphosphate + NADP+ (R06223, EC 2.5.1.21). Catalysed by farnesyl-diphosphate farnesyltransferase: FNZ07_32035.
* Long-chain acyl-[acyl-carrier protein] <=> 5'-Methylthioadenosine. Acyl-[acyl-carrier protein] + S-Adenosyl-L-methionine <=> Acyl-carrier protein + 5'-Methylthioadenosine + N-Acyl-L-homoserine lactone (R08940, EC 2.3.1.184). Catalysed by acyl homoserine lactone synthase: FNZ07_07520.
* Succinate semialdehyde <=> 2,4-Dihydroxyhept-2-enedioate. Succinate semialdehyde + Pyruvate <=> 2,4-Dihydroxyhept-2-enedioate (R01647, EC 4.1.2.52). Catalysed by 4-hydroxy-2-oxoheptanedioate aldolase: FNZ07_27190.
* 4-Hydroxybutanoic acid <=> Succinate semialdehyde. 4-Hydroxybutanoic acid + NAD+ <=> Succinate semialdehyde + NADH + H+ (R01644, EC 1.1.1.61). Catalysed by 4-hydroxybutyrate dehydrogenase: FNZ07_26230.
* 2-Hydroxy-6-oxoocta-2,4,7-trienoate <=> 3-Vinylcatechol. 3-Vinylcatechol + Oxygen <=> 2-Hydroxy-6-oxoocta-2,4,7-trienoate (R05404, EC 1.13.11.2). Catalysed by catechol 2,3-dioxygenase: FNZ07_12195, FNZ07_18415.
* 2-Methylpropanoyl-CoA <=> 2-Methylprop-2-enoyl-CoA. 2-Methylpropanoyl-CoA + Acceptor <=> 2-Methylprop-2-enoyl-CoA + Reduced acceptor (R02661, EC 1.3.8.7). Catalysed by acyl-CoA dehydrogenase: FNZ07_03650, FNZ07_05310, FNZ07_19915, FNZ07_21770, FNZ07_28845, FNZ07_30155.
* 2-Methylprop-2-enoyl-CoA <=> (S)-3-Hydroxyisobutyryl-CoA. 2-Methylprop-2-enoyl-CoA + H2O <=> (S)-3-Hydroxyisobutyryl-CoA (R04224, EC 4.2.1.17). Catalysed by enoyl-CoA hydratase: FNZ07_30985.
* (S)-3-Hydroxyisobutyrate <=> (S)-Methylmalonate semialdehyde. (S)-3-Hydroxyisobutyrate + NAD+ <=> (S)-Methylmalonate semialdehyde + NADH + H+ (R05066, EC 1.1.1.31). Catalysed by 3-hydroxyisobutyrate dehydrogenase: FNZ07_10955, mmsB (FNZ07_32860).
* (S)-Methylmalonate semialdehyde <=> Propanoyl-CoA. (S)-Methylmalonate semialdehyde + CoA + NAD+ <=> Propanoyl-CoA + CO2 + NADH + H+ (R00935, EC 1.2.1.27). Catalysed by malonate-semialdehyde dehydrogenase (acetylating) / methylmalonate-semialdehyde dehydrogenase: FNZ07_32865, FNZ07_33275.
* (S)-Methylmalonate semialdehyde <=> Methylmalonate. (S)-Methylmalonate semialdehyde + NAD+ + H2O <=> Methylmalonate + NADH + H+ (R03869, EC 1.2.1.3). Catalysed by aldehyde dehydrogenase (NAD+): FNZ07_02345, FNZ07_13335, FNZ07_16440, FNZ07_18880.
* (S)-Methylmalonate semialdehyde <=> L-3-Aminoisobutanoate. L-Alanine + (S)-Methylmalonate semialdehyde <=> Pyruvate + L-3-Aminoisobutanoate (R04187, EC 2.6.1.18). Catalysed by beta-alanine--pyruvate transaminase: FNZ07_07715, FNZ07_18495, FNZ07_19575.
* (S)-Methylmalonate semialdehyde <=> L-3-Aminoisobutanoate. L-3-Aminoisobutanoate + 2-Oxoglutarate <=> (S)-Methylmalonate semialdehyde + L-Glutamate (R04188, EC 2.6.1.22). Catalysed by 4-aminobutyrate aminotransferase / (S)-3-amino-2-methylpropionate transaminase / 5-aminovalerate transaminase: FNZ07_24535.
* D-Phenylalanine <=> Phenylpyruvate. D-Phenylalanine + H2O + Quinone <=> Phenylpyruvate + Ammonia + Hydroquinone (R01374, EC 1.4.5.1). Catalysed by D-amino-acid dehydrogenase: FNZ07_17680, FNZ07_27870, FNZ07_31545.
* Phenylpyruvate <=> 2-Hydroxyphenylacetate. Phenylpyruvate + Oxygen <=> 2-Hydroxyphenylacetate + CO2 (R01372, EC 1.13.11.27). Catalysed by 4-hydroxyphenylpyruvate dioxygenase: FNZ07_10050, hppD.
* 2-Phenylacetamide <=> Phenylacetic acid. 2-Phenylacetamide + H2O <=> Phenylacetic acid + Ammonia (R02540, EC 3.5.1.4). Catalysed by amidase: FNZ07_01365, FNZ07_03770, FNZ07_07010, FNZ07_14250, FNZ07_25905, FNZ07_25950.
* Benzene-1,2,4-triol <=> 2-Maleylacetate. Benzene-1,2,4-triol + Oxygen <=> 2-Maleylacetate (R03891, EC 1.13.11.37). Catalysed by hydroxyquinol 1,2-dioxygenase: FNZ07_23640.
* Benzene-1,2,4-triol <=> 3-Hydroxy-cis,cis-muconate. Benzene-1,2,4-triol + Oxygen <=> 3-Hydroxy-cis,cis-muconate (R04061, EC 1.13.11.37). Catalysed by hydroxyquinol 1,2-dioxygenase: FNZ07_23640.
* 2,5-Dihydroxybenzoate <=> Maleylpyruvate. 2,5-Dihydroxybenzoate + Oxygen <=> Maleylpyruvate (R02656, EC 1.13.11.4). Catalysed by gentisate 1,2-dioxygenase: gtdA (FNZ07_08110).
* 3-Fumarylpyruvate <=> Fumarate + Pyruvate. 3-Fumarylpyruvate + H2O <=> Fumarate + Pyruvate (R01085, EC 3.7.1.20, 3.7.1.5). Catalysed by acylpyruvate hydrolase: FNZ07_02525; fumarylpyruvate hydrolase: FNZ07_08115, FNZ07_15425.
* L-Phenylalanine <=> N-Acetyl-L-phenylalanine. Acetyl-CoA + L-Phenylalanine <=> CoA + N-Acetyl-L-phenylalanine (R00693, EC 2.3.1.53). Catalysed by L-phenylalanine/L-methionine N-acetyltransferase: FNZ07_26590, FNZ07_26595.
* L-Phenylalanine <=> 2-Phenylacetamide. L-Phenylalanine + Oxygen <=> 2-Phenylacetamide + CO2 (R00698, EC 1.11.1.21). Catalysed by catalase-peroxidase: katG (FNZ07_23280).
* (S)-4-Hydroxymandelate <=> 4-Hydroxyphenylglyoxylate. (S)-4-Hydroxymandelate + Oxygen <=> 4-Hydroxyphenylglyoxylate + Hydrogen peroxide (R06633, EC 1.1.3.46). Catalysed by 4-hydroxymandelate oxidase: FNZ07_25555.
* 4-Hydroxyphenylglyoxylate <=> L-4-Hydroxyphenylglycine. 4-Hydroxyphenylglyoxylate + L-Tyrosine <=> L-4-Hydroxyphenylglycine + 3-(4-Hydroxyphenyl)pyruvate (R06626, EC 2.6.1.103). Catalysed by (S)-3,5-dihydroxyphenylglycine transaminase: FNZ07_11715.
* Mandelonitrile <=> Prunasin. Prunasin + H2O <=> Mandelonitrile + D-Glucose (R02558, EC 3.2.1.21). Catalysed by beta-glucosidase: FNZ07_05815; beta-glucosidase: FNZ07_16935.
* Prunasin <=> Amygdalin. Prunasin + D-Glucose <=> Amygdalin + H2O (R02985, EC 3.2.1.21). Catalysed by beta-glucosidase: FNZ07_05815; beta-glucosidase: FNZ07_16935.
* Quercetin <=> Isoquercitrin. Isoquercitrin + H2O <=> Quercetin + beta-D-Glucose (R13065, EC 3.2.1.21). Catalysed by beta-glucosidase: FNZ07_05815; beta-glucosidase: FNZ07_16935.
* 4-Coumaryl alcohol <=> p-Hydroxyphenyl lignin (R04007, EC 1.11.1.21). Catalysed by catalase-peroxidase: katG.
* Coniferyl alcohol <=> Guaiacyl lignin (R02596, EC 1.11.1.21). Catalysed by catalase-peroxidase: katG.
* Sinapyl alcohol <=> Syringyl lignin (R03919, EC 1.11.1.21). Catalysed by catalase-peroxidase: katG.
* cis-Aconitate <=> Itaconate. cis-Aconitate <=> Itaconate + CO2 (R02243, EC 4.1.1.6). Catalysed by aconitate decarboxylase: FNZ07_05175.
* Itaconate <=> Itaconyl-CoA. ATP + Itaconate + CoA <=> ADP + Orthophosphate + Itaconyl-CoA (R02404, EC 6.2.1.5). Catalysed by succinyl-CoA synthetase alpha subunit: sucD; succinyl-CoA synthetase beta subunit: sucC.
* Itaconate <=> Itaconyl-CoA. Succinyl-CoA + Itaconate <=> Succinate + Itaconyl-CoA (R02407, EC 2.8.3.-). Catalysed by itaconate CoA-transferase: FNZ07_05315.
* 2-Deoxy-5-keto-D-gluconic acid 6-phosphate <=> 2-Deoxy-5-keto-D-gluconic acid. 2-Deoxy-5-keto-D-gluconic acid + ATP <=> 2-Deoxy-5-keto-D-gluconic acid 6-phosphate + ADP (R05661, EC 2.7.1.92). Catalysed by 5-dehydro-2-deoxygluconokinase: iolC (FNZ07_26180).
* D-Ribulose 5-phosphate <=> D-Ribulose. ATP + D-Ribulose <=> ADP + D-Ribulose 5-phosphate (R01526, EC 2.7.1.16). Catalysed by L-ribulokinase: FNZ07_17430; ribulokinase: FNZ07_29765.
* GTP <=> Guanosine 3'-diphosphate 5'-triphosphate. ATP + GTP <=> AMP + Guanosine 3'-diphosphate 5'-triphosphate (R00429, EC 2.7.6.5). Catalysed by GTP pyrophosphokinase: FNZ07_26795; GTP diphosphokinase / guanosine-3',5'-bis(diphosphate) 3'-diphosphatase: FNZ07_27130, FNZ07_28355.
* Guanosine 3'-diphosphate 5'-triphosphate <=> Guanosine 3',5'-bis(diphosphate). Guanosine 3'-diphosphate 5'-triphosphate + H2O <=> Guanosine 3',5'-bis(diphosphate) + Orthophosphate (R03409, EC 3.6.1.11, 3.6.1.40). Catalysed by exopolyphosphatase / guanosine-5'-triphosphate,3'-diphosphate pyrophosphatase: ppx (FNZ07_26375).
* Guanosine 3',5'-bis(diphosphate) <=> GDP. Guanosine 3',5'-bis(diphosphate) + H2O <=> GDP + Diphosphate (R00336, EC 3.1.7.2). Catalysed by GTP diphosphokinase / guanosine-3',5'-bis(diphosphate) 3'-diphosphatase: FNZ07_27130, FNZ07_28355.
* GDP <=> GTP. GTP + Pyruvate <=> GDP + Phosphoenolpyruvate (R00430, EC 2.7.1.40). Catalysed by pyruvate kinase: pyk.
* GTP <=> 3',5'-Cyclic GMP. GTP <=> 3',5'-Cyclic GMP + Diphosphate (R00434, EC 4.6.1.1). Catalysed by adenylate cyclase: FNZ07_17900, FNZ07_25775.
* Guanosine <=> Guanine. Guanosine + H2O <=> Guanine + D-Ribose (R01677, EC 3.2.2.1). Catalysed by purine nucleosidase: FNZ07_10215, FNZ07_17155.
* Guanine <=> GMP. GMP + Diphosphate <=> Guanine + 5-Phospho-alpha-D-ribose 1-diphosphate (R01229, EC 2.4.2.8). Catalysed by hypoxanthine phosphoribosyltransferase: FNZ07_30730.
* Xanthosine <=> Xanthine. Xanthosine + H2O <=> Xanthine + D-Ribose (R02143, EC 3.2.2.1). Catalysed by purine nucleosidase: FNZ07_10215, FNZ07_17155.
* Xanthine <=> Xanthosine 5'-phosphate. Xanthosine 5'-phosphate + Diphosphate <=> Xanthine + 5-Phospho-alpha-D-ribose 1-diphosphate (R02142, EC 2.4.2.8). Catalysed by hypoxanthine phosphoribosyltransferase: FNZ07_30730.
* Xanthosine 5'-phosphate <=> Xanthosine. Xanthosine 5'-phosphate + H2O <=> Xanthosine + Orthophosphate (R02719, EC 3.1.3.5). Catalysed by 5'-nucleotidase: FNZ07_30605; 5'/3'-nucleotidase: surE.
* dGTP <=> dGMP. dGTP + H2O <=> dGMP + Diphosphate (R01855, EC 3.6.1.-). Catalysed by XTP/dITP diphosphohydrolase: rdgB (FNZ07_28380).
* dGTP <=> Deoxyguanosine. dGTP + H2O <=> Deoxyguanosine + Triphosphate (R01856, EC 3.1.5.1). Catalysed by dGTPase: FNZ07_31575.
* Deoxyguanosine <=> dGMP. dGMP + H2O <=> Deoxyguanosine + Orthophosphate (R01968, EC 3.1.3.5). Catalysed by 5'-nucleotidase: FNZ07_30605; 5'/3'-nucleotidase: surE.
* Dihydrofolate <=> Folate. Dihydrofolate + NAD+ <=> Folate + NADH + H+ (R02235, EC 1.5.1.3). Catalysed by dihydrofolate reductase: FNZ07_27785; dihydrofolate reductase (trimethoprim resistance protein): FNZ07_10935.
* Folate <=> Tetrahydrofolate. Tetrahydrofolate + 2 NAD+ <=> Folate + 2 NADH + 2 H+ (R00937, EC 1.5.1.3). Catalysed by dihydrofolate reductase: FNZ07_27785; dihydrofolate reductase (trimethoprim resistance protein): FNZ07_10935.
* Tetrahydrofolate <=> 10-Formyltetrahydrofolate. 10-Formyltetrahydrofolate + H2O <=> Formate + Tetrahydrofolate (R00944, EC 3.5.1.10). Catalysed by formyltetrahydrofolate deformylase: purU (FNZ07_10495), purU (FNZ07_15650), purU (FNZ07_17835).
* Folinic acid <=> 5,10-Methenyltetrahydrofolate. ATP + Folinic acid + H+ <=> ADP + Orthophosphate + 5,10-Methenyltetrahydrofolate (R02301, EC 6.3.3.2). Catalysed by 5-formyltetrahydrofolate cyclo-ligase: FNZ07_32315.
* Tetrahydrofolate <=> 10-Formyltetrahydrofolate. L-Methionyl-tRNA + 10-Formyltetrahydrofolate <=> Tetrahydrofolate + N-Formylmethionyl-tRNA (R03940, EC 2.1.2.9). Catalysed by methionyl-tRNA formyltransferase: FNZ07_00425, FNZ07_13860, FNZ07_19540, FNZ07_22125.
* Folate <=> Tetrahydrofolate. Tetrahydrofolate + 2 NADP+ <=> Folate + 2 NADPH + 2 H+ (R00940, EC 1.5.1.3). Catalysed by dihydrofolate reductase: FNZ07_27785; dihydrofolate reductase (trimethoprim resistance protein): FNZ07_10935.
* Dihydrofolate <=> Folate. Dihydrofolate + NADP+ <=> Folate + NADPH + H+ (R02236, EC 1.5.1.3). Catalysed by dihydrofolate reductase: FNZ07_27785; dihydrofolate reductase (trimethoprim resistance protein): FNZ07_10935.
* L-Methionine <=> Methanethiol. O-Acetyl-L-homoserine + Methanethiol <=> L-Methionine + Acetate (R00651, EC 2.5.1.49). Catalysed by O-acetylhomoserine (thiol)-lyase: FNZ07_26855.
* Methanethiol <=> Hydrogen sulfide. Methanethiol + Oxygen + H2O <=> Hydrogen sulfide + Formaldehyde + Hydrogen peroxide (R01851, EC 1.8.3.4). Catalysed by methanethiol oxidase: FNZ07_09355.
* Thiosulfate <=> Sulfite. Thiosulfate + Cyanide ion <=> Sulfite + Thiocyanate (R01931, EC 2.8.1.1). Catalysed by thiosulfate/3-mercaptopyruvate sulfurtransferase: FNZ07_06470.
* P1,P4-Bis(5'-adenosyl)tetraphosphate <=> ADP. P1,P4-Bis(5'-adenosyl)tetraphosphate + H2O <=> 2 ADP (R00125, EC 3.6.1.41). Catalysed by bis(5'-nucleosyl)-tetraphosphatase (symmetrical): FNZ07_18115.
